One subsystem of AGORA2 Enterobacter cloacae subsp dissolvens SDM, a genome-scale metabolic model of Enterobacter cloacae subsp dissolvens SDM, version 2.01: 7 reactions and 10 genes.

reaction | equation | compartment | EC | gene rule | PMID
4 Hydroxybenzaldehyde NADP oxidoreductase | 4-Hydroxybenzaldehyde (iJN746) + H2O + NADP+ → 4-hydroxybenzoate + 2 H+ + NADPH | cytosol | - | WP_014833195.1 | -
4 hydroxybenzoate carboxy lyase phenol forming | 4-hydroxybenzoate + H+ ⇌ CO2 + Phenol | cytosol | - | WP_014830373.1 or A3UG_RS02125 | -
4-Nitrophenyl phosphate phosphohydrolase | 4-nitrophenyl phosphate(2-) + H2O → H+ + phosphate + 4-Hydroxynitrobenzene, p-Nitrophenol | cytosol | 3.1.3.1, 3.1.3.2, 3.1.3.41 | WP_014830033.1 or WP_014831196.1 | -
ATP:anthranilate N-adenylyltransferase | anthranilate + ATP ⇌ N-Adenylylanthranilate + Diphosphate | cytosol | - | A3UG_RS04160 | -
4-aminobenzoate,NADPH:oxygen oxidoreductase (1-hydroxylating, decarboxylating) | 4-Aminobenzoate + 2 H+ + NADPH + O2 → 4-Aminophenol + CO2 + H2O + NADP+ | cytosol | - | A3UG_RS03090 or WP_014830531.1 | -
4-aminobenzoate,NADH:oxygen oxidoreductase (1-hydroxylating, decarboxylating) | 4-Aminobenzoate + 2 H+ + NADH + O2 → 4-Aminophenol + CO2 + H2O + NAD+ | cytosol | - | WP_014830531.1 or A3UG_RS03090 | -
Acylamide aminohydrolase | Benzamide + H2O → benzoate + Ammonium | cytosol | 3.5.1.4 | A3UG_RS04580 or A3UG_RS06290 | -

Genes: WP_014833195.1, WP_014830373.1, A3UG_RS02125, WP_014830033.1, WP_014831196.1, A3UG_RS04160, A3UG_RS03090, WP_014830531.1, A3UG_RS04580, A3UG_RS06290

Subsystem: Aminobenzoate degradation